# Nitrogen cycle - Vulcanisaeta souniana
KEGG pathway vso01310
Organism: Vulcanisaeta souniana (Prokaryotes > Archaea > Thermoproteota > Vulcanisaeta)
Genes are placed on KEGG's reference pathway by orthology. The organism may not use every step.
Only part of this genome's gene assignments is listed here.
Class: Pathway map

[Dissimilatory nitrate reduction, nitrate => ammonia (module M00530, partly present)]
Step 1: Nitrate => Nitrite. Nitrite + Acceptor + H2O <=> Nitrate + Reduced acceptor (R00798, EC 1.7.99.-). Catalysed by nitrate reductase / nitrite oxidoreductase, alpha subunit: narG (Vsou_20400); nitrate reductase / nitrite oxidoreductase, beta subunit: Vsou_20410; nitrate reductase gamma subunit: Vsou_20390. Alternatively: Nitrate + Hydroquinone <=> Nitrite + Quinone + H2O (R09497, EC 1.7.5.1). Catalysed by nitrate reductase / nitrite oxidoreductase, alpha subunit: narG; nitrate reductase / nitrite oxidoreductase, beta subunit: Vsou_20410; nitrate reductase gamma subunit: Vsou_20390.
Step 2: Nitrite => Ammonia. Reaction R00787 or R05712.
